One subsystem of AGORA2 Blautia luti DSM 14534, a genome-scale metabolic model of Blautia luti DSM 14534, version 2.01: 8 reactions and 8 genes.

- Acetyl-CoA + L-glutamate -> N-acetyl-L-glutamate(2-) + CoA + H+ in the cytosol. N-acetylglutamate synthase (EC 2.3.1.1), encoded by Blautia_luti_DSM_14534.RAST.CDS.3198.
- N(2)-acetyl-L-ornithine + H2O <-> Acetate + Ornithine in the cytosol. Acetylornithine deacetylase, reversible (EC 3.5.1.14, 3.5.1.16), encoded by Blautia_luti_DSM_14534.RAST.CDS.1924.
- Carbamoyl phosphate + Ornithine <-> L-citrulline + H+ + phosphate in the cytosol. ornithine carbamoyltransferase (EC 2.1.3.3), encoded by Blautia_luti_DSM_14534.RAST.CDS.1925 or Blautia_luti_DSM_14534.RAST.CDS.350.
- H+ + Ornithine -> CO2 + Putrescine in the cytosol. Ornithine Decarboxylase (EC 4.1.1.17), encoded by Blautia_luti_DSM_14534.RAST.CDS.2649.
- S-Adenosylmethioninamine + Putrescine -> 5-Methylthioadenosine + H+ + Spermidine in the cytosol. Spermidine Synthase (EC 2.5.1.16), encoded by Blautia_luti_DSM_14534.RAST.CDS.1832.
- 2-acetamido-5-oxopentanoate + NADP+ + phosphate <-> N-acetyl-L-gamma-glutamyl phosphate(3-) + H+ + NADPH in the cytosol. N-acetyl-g-glutamyl-phosphate reductase (EC 1.2.1.38), encoded by Blautia_luti_DSM_14534.RAST.CDS.3199.
- L-arginine + H2O -> Ornithine + Urea in the cytosol. Arginase (EC 3.5.3.1), encoded by Blautia_luti_DSM_14534.RAST.CDS.610.
- L-Glutamate 5-semialdehyde -> 1-Pyrroline-5-carboxylate + H2O + H+ in the cytosol. L-Glutamate 5-Semialdehyde Dehydratase (Spontaneous), no gene assigned.

Subsystem: Urea cycle